AGORA 1.03 Pseudomonas fluorescens PfO-1: Lysine metabolism
Organism: Pseudomonas fluorescens PfO-1
18 reactions and 14 genes.

1. Delta1-piperideine-2-carboxylate reductase
   L-pipecolic acid + NAD+ <-> 1-piperideine-2-carboxylate + H+ + NADH  (cytosol)
   Genes: g.353.peg.2578

2. Delta1-piperideine-2-carboxylate reductase
   L-pipecolic acid + NADP+ <-> 1-piperideine-2-carboxylate + H+ + NADPH  (cytosol)
   Genes: g.353.peg.2578

3. Lysine biosynthesis AAA pathway 2/AcetylCoA to Lysine
   N2-Acetyl-L-aminoadipyl-delta-phosphate + NADPH -> N2-Acetyl-L-aminoadipate semialdehyde + NADP+ + phosphate  (cytosol)
   Genes: g.353.peg.1913 or g.353.peg.5443

4. L-2-Amino-6-oxopimelate conversion to 2,3,4,5-Tetrahydrodipicolinate (spontaneous)
   L-2-Amino-6-oxopimelate -> H2O + H+ + 2,3,4,5-Tetrahydrodipicolinate  (cytosol)
   Genes: unknown gene

5. tetrahydrodipicolinate succinylase, EC 2.3.1.117
   H2O + Succinyl-CoA + 2,3,4,5-Tetrahydrodipicolinate -> CoA + N-Succinyl-2-L-amino-6-oxoheptanedioate  (cytosol)
   Genes: g.353.peg.656 or g.353.peg.656

6. L-pipecolate dehydrogenase (1.5.99.3), reversible
   L-pipecolic acid + FAD <-> FADH2 + H+ + 1-piperideine-6-carboxylate  (cytosol)
   Genes: g.353.peg.1692 or g.353.peg.1692

7. L-pipecolate oxidase (1.5.3.7)
   L-pipecolic acid + O2 -> Hydrogen peroxide + H+ + 1-piperideine-6-carboxylate  (cytosol)
   Genes: g.353.peg.1425

8. succinyl-diaminopimelate desuccinylase, EC 3.5.1.18
   H2O + N-Succinyl-LL-2,6-diaminoheptanedioate -> LL-2,6-Diaminoheptanedioate + Succinate  (cytosol)
   Genes: g.353.peg.617 or g.353.peg.1970

9. diaminopimelate epimerase, EC 5.1.1.7
   LL-2,6-Diaminoheptanedioate <-> meso-2,6-Diaminoheptanedioate  (cytosol)
   Genes: g.353.peg.5089

10. diaminopimelate decarboxylase, EC 4.1.1.20
   meso-2,6-Diaminoheptanedioate + H+ -> CO2 + L-lysinium(1+)  (cytosol)
   Genes: g.353.peg.5249

11. L-Lysine:oxygen 2-oxidoreductase (decarboxylating)
   L-lysinium(1+) + O2 -> 5-Aminopentanamide + CO2 + H2O  (cytosol)
   Genes: g.353.peg.3002

12. 5-Aminopentanamide amidohydrolase, EC 3.5.1.30
   5-Aminopentanamide + H2O -> 5-Aminopentanoate + Ammonium  (cytosol)
   Genes: g.353.peg.3853 or g.353.peg.3853

13. 5-aminopentanoate:2-oxoglutarate aminotransferase, EC 2.6.1.48
   5-Aminopentanoate + 2-Oxoglutarate <-> L-glutamate(1-) + 5-Oxopentanoate  (cytosol)

14. glutarate-semialdehyde:NAD+ oxidoreductase, EC 1.2.1.20
   H2O + NAD+ + 5-Oxopentanoate <-> Glutarate + 2 H+ + NADH  (cytosol)
   Genes: g.353.peg.3446

15. glutaryl-CoA synthetase, EC 6.2.1.6
   ATP + CoA + Glutarate -> ADP + glutaryl-CoA(5-) + phosphate  (cytosol)

16. lysine decarboxylase, EC 4.1.1.18
   H+ + L-lysinium(1+) -> 1,5-Diaminopentane + CO2  (cytosol)
   Genes: g.353.peg.1929

17. Cadaverine aminotranferase
   1,5-Diaminopentane + 2-Oxoglutarate -> L-glutamate(1-) + H2O + H+ + Piperideine  (cytosol)

18. Piperideine dehydrogenase, EC 1.5.1
   2 H2O + NAD+ + Piperideine -> 5-Aminopentanoate + H+ + NADH  (cytosol)